L_lactis_fbc_delGLNS (behzadk/ParaGEM): Cysteine Metabolism
Organism: an organism or community that the file does not name
10 reactions and 9 genes.
The model file names no subsystems; reactions are grouped by the subsystem or pathway that their identifiers have in BiGG, VMH, KEGG or MetaCyc, so a group may be only a fragment of its pathway.

- Cys-Gly + H2O → L-Cysteine + Glycine in the cytosol. Alanyl aminopeptidase (cys-gly) (EC 3.4.13.18), encoded by AAK04403_1 or AAK04635_1.
- O-Acetyl-L-serine + Reduced thioredoxin + Thiosulfate ⇌ Acetate + L-Cysteine + H+ + Sulfite + Oxidized thioredoxin in the cytosol. Cysteine synthase  Thiosulfate (EC 2.5.1.47, 2.5.1.49, 4.2.99.8), encoded by AAK04638_1.
- L-Cysteine + H2O → Hydrogen sulfide + Ammonium + Pyruvate in the cytosol. Cysteine Desulfhydrase (EC 4.4.1.8), encoded by AAK04879_1.
- O-Acetyl-L-serine + Hydrogen sulfide → Acetate + L-Cysteine + H+ in the cytosol. Cysteine synthase (EC 2.5.1.65), encoded by AAK04171_1 or AAK04638_1.
- O-Acetyl-L-serine + Hydrogen sulfide → Acetate + L-Cysteine in the cytosol. Cysteine synthase (EC 2.5.1.47, 2.5.1.65), encoded by AAK04638_1.
- 5 H+ + 3 NADPH + Sulfite → 3 H2O + Hydrogen sulfide + 3 NADP+ in the cytosol. Sulfite reductase  NADPH2 (EC 1.8.1.2), encoded by AAK04706_1.
- H2O + Adenosine 3',5'-bisphosphate → AMP + Phosphate in the cytosol. 3',5'-bisphosphate nucleotidase (EC 3.1.3.7), no gene assigned.
- ATP + GTP + H2O + Sulfate → Adenosine 5'-phosphosulfate + GDP + Phosphate + Diphosphate in the cytosol. Sulfate adenyltransferase (EC 2.7.7.4), encoded by AAK05959_1.
- Acetyl-CoA + L-Serine ⇌ O-Acetyl-L-serine + CoA in the cytosol. Serine O-acetyltransferase (EC 2.3.1.30), encoded by AAK05951_1.
- O-Acetyl-L-serine + Thiosulfate → Acetate + S-Sulfo-L-cysteine in the cytosol. O-acetyl-L-serine sulfhydrylase (EC 2.5.1.47), encoded by AAK04638_1 or AAK06015_1.

Genes: AAK04638_1, AAK04403_1, AAK04635_1, AAK04879_1, AAK04171_1, AAK05959_1, AAK05951_1, AAK06015_1, AAK04706_1